One subsystem of Path2Models BMID000000140941, a genome-scale metabolic model of Clostridium tetani (strain Massachusetts / E88): 4 reactions and 11 genes.
The model assigns no subsystems; reactions are grouped by the KEGG pathway of their KEGG reaction, so a group may be only a fragment of its pathway. Arrows are two-way because the pipeline did not curate directions.

reaction | equation | compartment | EC | gene rule | PMID
L-glutamate:NAD+ oxidoreductase (deaminating) | H2O + NAD(+) + L-glutamate ⇌ H(+) + NADH(2-) + NH4(+) + 2-oxoglutarate | intracellular | 1.4.1.2, 1.4.1.3, 1.4.1.4 | CTC_RS06650 or CTC_RS06635 or CTC_RS06730 or gltA or MetaCyc_GJAM_1191_MONOMER | -
L-Alanine:NAD+ oxidoreductase (deaminating) | H2O + L-alanine zwitterion + NAD(+) ⇌ H(+) + NADH(2-) + NH4(+) + pyruvate | intracellular | 1.4.1.1 | MetaCyc_GJAM_812_MONOMER | -
acetyl-CoA:phosphate acetyltransferase | CoA + acetyl phosphate(2-) ⇌ acetyl-CoA(4-) + phosphate | intracellular | 2.3.1.8 | pta or CTC_RS07460 or MetaCyc_GJAM_1136_MONOMER | -
ATP:acetate phosphotransferase | acetyl phosphate(2-) + ADP ⇌ acetate + ATP | intracellular | 2.7.2.1, 2.7.2.15 | CTC_RS06335 or MetaCyc_GJAM_1137_MONOMER | -

Genes: CTC_RS06650, CTC_RS06635, CTC_RS06730, gltA, MetaCyc_GJAM_1191_MONOMER, pta, CTC_RS07460, MetaCyc_GJAM_1136_MONOMER, CTC_RS06335, MetaCyc_GJAM_1137_MONOMER, MetaCyc_GJAM_812_MONOMER

Subsystem: Taurine and hypotaurine metabolism